Porphyrin and chlorophyll metabolism in Sphingomonas sanxanigenens DSM 19645 = NX02
Subsystem of KBase model GCF_000512205.2, a genome-scale metabolic model of Sphingomonas sanxanigenens DSM 19645 = NX02. It holds 34 reactions and 30 genes.
The model file names no subsystems; reactions are grouped by the subsystem or pathway that their identifiers have in BiGG, VMH, KEGG or MetaCyc, so a group may be only a fragment of its pathway.

1. Uroporphyrinogen I carboxy-lyase, EC 4.1.1.37
   4 H+ + UroporphyrinogenI <=> 4 CO2 + CoproporphyrinogenI  (cytosol)
   Genes: NX02_RS24445

2. ATP-dependent ferredoxin:protochlorophyllide-a 7,8-oxidoreductase, EC 1.18.-.-, 1.3.7.7
   H2O + ATP + H+ + Protochlorophyllide <=> ADP + Phosphate + Chlorophyllide  (cytosol)
   Genes: NX02_RS17570 or NX02_RS17575 or NX02_RS17595

3. chlorophyllide-a:phytyl-diphosphate phytyltransferase, EC 2.5.1.62
   H+ + Chlorophyllide + Phytyl diphosphate <=> PPi + Chlorophyll a  (cytosol)
   Genes: NX02_RS17550

4. ATP:cob(I)yrinic acid-a,c-diamide Cobeta-adenosyltransferase, EC 2.5.1.17
   ATP + H+ + Cob(I)yrinate diamide <=> Triphosphate + Adenosyl cobyrinate diamide  (cytosol)
   Genes: NX02_RS07770

5. ATP:cobinamide Cobeta-adenosyltransferase, EC 2.5.1.17
   ATP + H+ + Cobinamide <=> Triphosphate + Adenosyl cobinamide  (cytosol)
   Genes: NX02_RS07770

6. Adenosyl cobinamide kinase, EC 2.7.1.156
   ATP + Adenosyl cobinamide <=> ADP + H+ + Adenosyl cobinamide phosphate  (cytosol)
   Genes: NX02_RS15210

7. adenosylcobyric acid:(R)-1-aminopropan-2-yl phosphate ligase, EC 6.3.1.10
   ATP + (R)-1-Aminopropan-2-yl phosphate + Adenosylcobyric acid <=> ADP + Phosphate + H+ + Adenosyl cobinamide phosphate  (cytosol)
   Genes: NX02_RS14495

8. Adenosyl cobinamide phosphate guanyltransferase, EC 2.7.7.62
   GTP + Adenosyl cobinamide phosphate <=> PPi + H+ + Adenosylcobinamide-GDP  (cytosol)
   Genes: NX02_RS15210

9. Adenosylcobalamin 5'-phosphate synthase, EC 2.7.8.26
   alpha-Ribazole + Adenosylcobinamide-GDP <=> H+ + GMP + Calomide  (cytosol)
   Genes: NX02_RS14475

10. rxn04413, EC 2.7.1.156
   GTP + Adenosyl cobinamide <=> GDP + H+ + Adenosyl cobinamide phosphate  (cytosol)
   Genes: NX02_RS15210

11. adenosylcobyric acid:(R)-1-aminopropan-2-ol ligase (ADP-forming), EC 6.3.1.10
   ATP + 1-Aminopropan-2-ol + Adenosylcobyric acid <=> ADP + Phosphate + H+ + Adenosyl cobinamide  (cytosol)
   Genes: NX02_RS14495

12. adenosylcobyric acid synthase (glutamine-hydrolysing), EC 6.3.5.10
   4 H2O + 4 ATP + 4 L-Glutamine + Adenosyl cobyrinate diamide <=> 4 ADP + 4 Phosphate + 4 L-Glutamate + 4 H+ + Adenosylcobyric acid  (cytosol)
   Genes: NX02_RS14490

13. L-Glutamate:tRNA(Glu) ligase (AMP-forming), EC 6.1.1.17, 6.1.1.24
   ATP + L-Glutamate + tRNA-Glu => PPi + AMP + H+ + L-Glutamyl-tRNA-Glu  (cytosol)
   Genes: NX02_RS23290

14. 5-aminolevulinate hydro-lyase (adding 5-aminolevulinate and cyclizing; porphobilinogen-forming), EC 4.2.1.24
   2 5-Aminolevulinate => 2 H2O + H+ + Porphobilinogen  (cytosol)
   Genes: NX02_RS11850

15. porphobilinogen:(4-[2-carboxyethyl]-3-[carboxymethyl]pyrrol-2-yl)methyltransferase (hydrolysing), EC 2.5.1.61, 4.3.1.8
   H2O + 4 Porphobilinogen => 4 NH3 + Hydroxymethylbilane  (cytosol)
   Genes: NX02_RS24920

16. Hydroxymethylbilane hydro-lyase(cyclizing), EC 4.2.1.75
   Hydroxymethylbilane <=> H2O + UroporphyrinogenIII  (cytosol)
   Genes: NX02_RS24925

17. Uroporphyrinogen-III carboxy-lyase, EC 4.1.1.37
   4 H+ + UroporphyrinogenIII <=> 4 CO2 + CoproporphyrinogenIII  (cytosol)
   Genes: NX02_RS24445

18. coproporphyrinogen-III:S-adenosyl-L-methionine oxidoreductase(decarboxylating), EC 1.3.98.3, 1.3.99.22
   2 S-Adenosyl-L-methionine + CoproporphyrinogenIII <=> 2 CO2 + 2 L-Methionine + ProtoporphyrinogenIX + 2 5'-Deoxyadenosine  (cytosol)
   Genes: NX02_RS08185

19. Coproporphyrinogen:oxygen oxidoreductase(decarboxylating), EC 1.3.3.3
   O2 + 2 H+ + CoproporphyrinogenIII <=> 2 H2O + 2 CO2 + ProtoporphyrinogenIX  (cytosol)
   Genes: NX02_RS00385

20. Protoporphyrinogen-IX:oxygen oxidoreductase, EC 1.3.3.4
   3 O2 + 2 ProtoporphyrinogenIX => 6 H2O + 2 Protoporphyrin  (cytosol)

21. Magnesium-protoporphyrin IX chelatase, EC 6.6.1.1
   H2O + ATP + Mg + Protoporphyrin <=> ADP + Phosphate + 3 H+ + Mg-protoporphyrin IX  (cytosol)
   Genes: NX02_RS17725 or NX02_RS17590 or NX02_RS17720

22. S-adenosyl-L-methionine:magnesium-protoporphyrin-IX O-methyltransferase, EC 2.1.1.11
   S-Adenosyl-L-methionine + Mg-protoporphyrin IX <=> S-Adenosyl-homocysteine + Mg-Protoporphyrin IX 13-monomethyl ester  (cytosol)
   Genes: NX02_RS17600

23. magnesium-protoporphyrin-IX 13-monomethyl ester,NADPH:oxygen oxidoreductase (hydroxylating), EC 1.14.13.81
   NADPH + O2 + H+ + Mg-Protoporphyrin IX 13-monomethyl ester <=> H2O + NADP + 13(1)-Hydroxy-Mg-protoporphyrin IX 13-monomethyl ester  (cytosol)
   Genes: NX02_RS17630

24. magnesium-protoporphyrin-IX 13-monomethyl ester,NADPH:oxygen oxidoreductase (hydroxylating), EC 1.14.13.81
   NADPH + O2 + H+ + 13(1)-Hydroxy-Mg-protoporphyrin IX 13-monomethyl ester <=> 2 H2O + NADP + 13(1)-Oxo-Mg-protoporphyrin IX 13-monomethyl ester  (cytosol)
   Genes: NX02_RS17630

25. magnesium-protoporphyrin-IX 13-monomethyl ester,NADPH:oxygen oxidoreductase (hydroxylating), EC 1.14.13.81
   NADPH + O2 + 13(1)-Oxo-Mg-protoporphyrin IX 13-monomethyl ester <=> 2 H2O + NADP + Divinylprotochlorophyllide  (cytosol)
   Genes: NX02_RS17630

26. protoheme ferro-lyase (protoporphyrin-forming), EC 4.99.1.1
   Protoporphyrin + Fe2+ <=> Heme + 2 H+  (cytosol)
   Genes: NX02_RS25300

27. protoheme IX farnesyltransferase, EC 2.5.1.-
   H2O + Heme + Farnesyldiphosphate <=> PPi + H+ + hemeO  (cytosol)
   Genes: NX02_RS26370

28. L-threonine-O-3-phosphate carboxy-lyase, EC 4.1.1.81
   H+ + L-Threonine phosphate => CO2 + (R)-1-Aminopropan-2-yl phosphate  (cytosol)
   Genes: NX02_RS14500

29. hydrogenobyrinic-acid-a,c-diamide:cobalt cobalt-ligase (ADP-forming), EC 6.6.1.2
   H2O + ATP + Co2+ + Hydrogenobyrinate diamide <=> ADP + Phosphate + 2 H+ + Cob(II)yrinate diamide  (cytosol)
   Genes: NX02_RS24830 or NX02_RS24835

30. Nicotinate-nucleotide:dimethylbenzimidazole phospho-D-ribosyltransferase, EC 2.4.2.21
   Nicotinate ribonucleotide + Dimethylbenzimidazole <=> H+ + Niacin + alpha-Ribazole 5'-phosphate  (cytosol)
   Genes: NX02_RS14470

31. alpha-ribazole 5-phosphate phosphatase, EC 3.1.3.73
   H2O + alpha-Ribazole 5'-phosphate => Phosphate + alpha-Ribazole  (cytosol)

32. S-Adenosyl-L-methionine:uroporphyrin-III C-methyltransferase, EC 4.99.1.4
   2 H+ + Siroheme <=> Sirohydrochlorin + Fe2+  (cytosol)
   Genes: NX02_RS22030

33. Fe(II):oxygen oxidoreductase, EC 1.16.3.1
   O2 + 4 H+ + 4 Fe2+ <=> 2 H2O + 4 fe3  (cytosol)
   Genes: NX02_RS22655 and NX02_RS28935

34. S-Adenosyl-L-methionine:uroporphyrin-III C-methyltransferase, EC 1.3.1.76
   NAD + Precorrin 2 => NADH + 2 H+ + Sirohydrochlorin  (cytosol)